Pathway: Carbapenem biosynthesis - Synechocystis sp. PCC 6803 GT-I
KEGG pathway syt00332
Organism: Synechocystis sp. PCC 6803 GT-I (Prokaryotes > Bacteria > Cyanobacteriota > Synechocystis)
Projected from a reference pathway through KEGG orthologs, so not all of it need apply to this organism.
Class: Metabolism > Biosynthesis of other secondary metabolites

[Reactions]
L-Glutamate => L-Glutamyl 5-phosphate. ATP + L-Glutamate <=> ADP + L-Glutamyl 5-phosphate (R00239, EC 2.7.2.11). Catalysed by glutamate 5-kinase: proB (SYNGTI_0521).
L-Glutamyl 5-phosphate => L-Glutamate 5-semialdehyde. L-Glutamate 5-semialdehyde + Orthophosphate + NADP+ <=> L-Glutamyl 5-phosphate + NADPH + H+ (R03313, EC 1.2.1.41). Catalysed by glutamate-5-semialdehyde dehydrogenase: proA (SYNGTI_2342), proA (SYNGTI_2435).
